# Naphthalene degradation - Haemophilus influenzae PittGG (nontypeable)
KEGG pathway hiq00626
Organism: Haemophilus influenzae PittGG (nontypeable) (Prokaryotes > Bacteria > other Gammaproteobacteria > Haemophilus)
The steps and any description are KEGG's general ones. This genome's genes are matched to them by orthology.
Only part of this genome's gene assignments is listed here.
Class: Metabolism > Xenobiotics biodegradation and metabolism

[Reactions]
* 1-Hydroxymethylnaphthalene => 1-Naphthaldehyde. 1-Hydroxymethylnaphthalene + NAD+ <=> 1-Naphthaldehyde + NADH + H+ (R06917, EC 1.1.1.1). Catalysed by S-(hydroxymethyl)glutathione dehydrogenase / alcohol dehydrogenase: CGSHiGG_03525.
* (2-Naphthyl)methanol => 2-Naphthaldehyde. (2-Naphthyl)methanol + NAD+ <=> 2-Naphthaldehyde + NADH + H+ (R06927, EC 1.1.1.1). Catalysed by S-(hydroxymethyl)glutathione dehydrogenase / alcohol dehydrogenase: CGSHiGG_03525.
